Cardiolipin Biosynthesis CL(i-12:0/a-21:0/22:0/25:0) (SMP0423925)

Organism: Mus musculus
Category: Metabolite Pathway / Metabolic

Summary
Cardiolipin (CL) is an important component of the inner mitochondrial membrane where it constitutes about 20% of the total lipid composition. It is essential for the optimal function of numerous enzymes that are involved in mitochondrial energy metabolism (Wikipedia). Cardiolipin biosynthesis occurs mainly in the mitochondria, but there also exists an alternative synthesis route for CDP-diacylglycerol that takes place in the endoplasmic reticulum. This second route may supplement this pathway. All membrane-localized enzymes are coloured dark green in the image. First, dihydroxyacetone phosphate (or glycerone phosphate) from glycolysis is used by the cytosolic enzyme glycerol-3-phosphate dehydrogenase [NAD(+)] to synthesize sn-glycerol 3-phosphate. Second, the mitochondrial outer membrane enzyme glycerol-3-phosphate acyltransferase esterifies an acyl-group to the sn-1 position of sn-glycerol 3-phosphate to form 1-acyl-sn-glycerol 3-phosphate (lysophosphatidic acid or LPA). Third, the enzyme 1-acyl-sn-glycerol-3-phosphate acyltransferase converts LPA into phosphatidic acid (PA or 1,2-diacyl-sn-glycerol 3-phosphate) by esterifying an acyl-group to the sn-2 position of the glycerol backbone. PA is then transferred to the inner mitochondrial membrane to continue cardiolipin synthesis. Fourth, magnesium-dependent phosphatidate cytidylyltransferase catalyzes the conversion of PA into CDP-diacylglycerol. Fifth, CDP-diacylglycerol--glycerol-3-phosphate 3-phosphatidyltransferase synthesizes phosphatidylglycerophosphate (PGP). Sixth, phosphatidylglycerophosphatase and protein-tyrosine phosphatase dephosphorylates PGP to form phosphatidylglycerol (PG). Last, cardiolipin synthase catalyzes the synthesis of cardiolipin by transferring a phosphatidyl group from a second CDP-diacylglycerol to PG. It requires a divalent metal cation cofactor.

References
PMID 3027100, PMID 3755721, PMID 3015943, PMID 1721057, PMID 16682971, PMID 16141072